Purine synthesis in Helicobacter pylori Shi112
Subsystem of AGORA2 Helicobacter pylori Shi112, a genome-scale metabolic model of Helicobacter pylori Shi112, version 2.01. It holds 11 reactions and 6 genes.
Reactions are grouped by the subsystem they have in other AGORA2 strains.

1. adenylsuccinate lyase, EC 4.3.2.2
   N6-(1,2-Dicarboxyethyl)-AMP <-> AMP + Fumarate  (cytoplasm)
   Genes: HPSH112_RS05435 or WP_000893909.1 or HPSH112_RS05435 or WP_000893909.1
   Rhea 16856; KEGG R01083; MetaNetX MNXR95493

2. adenylosuccinate lyase, EC 4.3.2.2
   (S)-2-[5-Amino-1-(5-phospho-D-ribosyl)imidazole-4-carboxamido]succinate <-> 5-Amino-1-(5-Phospho-D-ribosyl)imidazole-4-carboxamide + Fumarate  (cytoplasm)
   Genes: HPSH112_RS05435 or WP_000893909.1 or WP_000893909.1 or HPSH112_RS05435
   MetaNetX MNXR95494

3. Phosphoribosylaminoimidazolecarboxamide Formyltransferase, EC 2.1.2.3
   10-Formyltetrahydrofolate + 5-Amino-1-(5-Phospho-D-ribosyl)imidazole-4-carboxamide <-> 5-Formamido-1-(5-phospho-D-ribosyl)imidazole-4-carboxamide + 5,6,7,8-Tetrahydrofolate  (cytoplasm)
   Rhea 22195; KEGG R04560; MetaNetX MNXR95639

4. IMP Cyclohydrolase, EC 2.1.2.3, 3.5.4.10
   H2O + IMP <-> 5-Formamido-1-(5-phospho-D-ribosyl)imidazole-4-carboxamide  (cytoplasm)
   Rhea 18448; KEGG R01127; MetaNetX MNXR100783

5. Glutamine Phosphoribosyldiphosphate Amidotransferase, EC 2.4.2.14
   L-glutamine + H2O + 5-Phospho-alpha-D-ribose 1-diphosphate -> L-glutamate + Diphosphate + 5-Phospho-beta-D-ribosylamine  (cytoplasm)
   Genes: HPSH112_RS06350 or WP_000658947.1
   Rhea 14908; KEGG R01072; MetaNetX MNXR100287

6. phosphoribosylglycinamide synthetase, EC 6.3.4.13
   ATP + Glycine + 5-Phospho-beta-D-ribosylamine -> ADP + N1-(5-Phospho-D-ribosyl)glycinamide + H+ + phosphate  (cytoplasm)
   Genes: 1163740.3.1232.peg
   MetaNetX MNXR69784

7. phosphoribosylglycinamide formyltransferase, irreversible, EC 2.1.2.2
   10-Formyltetrahydrofolate + N1-(5-Phospho-D-ribosyl)glycinamide -> N2-Formyl-N1-(5-phospho-D-ribosyl)glycinamide + H+ + 5,6,7,8-Tetrahydrofolate  (cytoplasm)
   MetaNetX MNXR2551

8. Phosphoribosylformylglycinamidine Synthase, EC 6.3.5.3
   ATP + N2-Formyl-N1-(5-phospho-D-ribosyl)glycinamide + L-glutamine + H2O -> ADP + 2-(Formamido)-N1-(5-phospho-D-ribosyl)acetamidine + L-glutamate + H+ + phosphate  (cytoplasm)
   MetaNetX MNXR103165

9. phosphoribosylaminoimidazole synthase, EC 6.3.3.1
   ATP + 2-(Formamido)-N1-(5-phospho-D-ribosyl)acetamidine -> ADP + 5-amino-1-(5-phospho-D-ribosyl)imidazole + 2 H+ + phosphate  (cytoplasm)
   Genes: 1163740.3.1121_11.peg
   MetaNetX MNXR103157

10. Phosphoribosylaminoimidazole carboxylase, EC 4.1.1.21
   5-amino-1-(5-phospho-D-ribosyl)imidazole + ATP + Bicarbonate -> 5-amino-1-(5-phospho-D-ribosyl)imidazole-4-carboxylate + ADP + H+ + phosphate  (cytoplasm)
   MetaNetX MNXR79878

11. phosphoribosylaminoimidazolesuccinocarboxamide synthase, EC 6.3.2.6
   5-amino-1-(5-phospho-D-ribosyl)imidazole-4-carboxylate + L-aspartate + ATP -> (S)-2-[5-Amino-1-(5-phospho-D-ribosyl)imidazole-4-carboxamido]succinate + ADP + H+ + phosphate  (cytoplasm)
   MetaNetX MNXR103158

Genes: HPSH112_RS05435, WP_000893909.1, HPSH112_RS06350, WP_000658947.1, 1163740.3.1232.peg, 1163740.3.1121_11.peg